One subsystem of 32021.6 (emmamglass/Bacterial_Pathogens_GENRE_Database), a genome-scale metabolic model of Campylobacter jejuni subsp. doylei: 6 reactions and 1 gene.
The model file names no subsystems; reactions are grouped by the subsystem or pathway that their identifiers have in BiGG, VMH, KEGG or MetaCyc, so a group may be only a fragment of its pathway.
Identifiers like cjd:JJD26997_2094 are KEGG genes, often of other species, which seem to stand in for this genome's matching genes.

reaction | equation | compartment | EC | gene rule | PMID
2-(2'-methylthio)ethylmalate hydroxymutase | 2-(2'-Methylthio)ethylmalate <-> 3-(2'-Methylthio)ethylmalate | cytosol | 5.4.4.- | cjd:JJD26997_2094 | -
2-(3'-methylthio)heptylmalate hydroxymutase | 2-(7'-Methylthio)heptylmalate <-> 3-(7'-Methylthio)heptylmalate | cytosol | 5.4.4.- | cjd:JJD26997_2094 | -
2-(3'-methylthio)butylmalate hydroxymutase | 2-(4'-Methylthio)butylmalate <-> 3-(4'-Methylthio)butylmalate | cytosol | 5.4.4.- | cjd:JJD26997_2094 | -
2-(3'-methylthio)pentylmalate hydroxymutase | 2-(5'-Methylthio)pentylmalate <-> 3-(5'-Methylthio)pentylmalate | cytosol | 5.4.4.- | cjd:JJD26997_2094 | -
2-(3'-methylthio)hexylmalate hydroxymutase | 2-(6'-Methylthio)hexylmalate <-> 3-(6'-Methylthio)hexylmalate | cytosol | 5.4.4.- | cjd:JJD26997_2094 | -
2-(3'-methylthio)propylmalate hydroxymutase | 2-(3'-Methylthio)propylmalate <-> 3-(3'-Methylthio)propylmalate | cytosol | 5.4.4.- | cjd:JJD26997_2094 | -

Subsystem: Glucosinolate biosynthesis